AGORA2 Streptococcus agalactiae BSU174: Reactions with no subsystem
Organism: Streptococcus agalactiae BSU174
13 reactions and 18 genes.

1. ATP synthase (four protons for one ATP), EC 3.6.3.14
   ADP [cytosol] + 4 H+ [extracellular space] + phosphate [cytosol] -> ATP [cytosol] + H2O [cytosol] + 3 H+ [cytosol]
   Genes: SAG0107_RS111065 and SAG0107_RS111070 and unknown gene and (SAG0107_RS111055 or WP_000068054.1) and SAG0107_RS111075 and unknown genes and SAG0107_RS111060

2. cytochrome oxidase bd (ubiquinol-8: 2 protons), EC 1.10.3.14
   2 H+ [cytosol] + 0.5 O2 [cytosol] + Ubiquinol-8 [cytosol] -> H2O [cytosol] + 2 H+ [extracellular space] + Ubiquinone-8 [cytosol]
   Genes: 1105234.3.1480.peg or 1105234.3.1481.peg

3. flavin reductase (NAD), EC 1.5.1.36, 1.5.1.41
   H+ + NADH + Riboflavin -> NAD+ + Reduced riboflavin  (cytosol)
   Genes: SAG0107_RS115815

4. ferredoxin oxidoreductase, EC 1.18.1.2
   Reduced ferredoxin + NADP+ <-> Oxidized ferredoxin + H+ + NADPH  (cytosol)
   Genes: WP_001044156.1

5. hydrogenase (ubiquinone-8: 2 protons), EC 1.12.99.6
   Hydrogen [cytosol] + 2 H+ [cytosol] + Ubiquinone-8 [cytosol] -> 2 H+ [extracellular space] + Ubiquinol-8 [cytosol]
   Genes: unknown genes and (SAG0107_RS113315 or WP_000151500.1) and unknown genes

6. NADH dehydrogenase (ubiquinone-8 ), EC 1.6.5.3
   H+ + NADH + Ubiquinone-8 -> NAD+ + Ubiquinol-8  (cytosol)
   Genes: QOR44_RS02615 [WP_000367664.1] or SAG0107_RS111580 or WP_000659009.1 or SAG0107_RS113320

7. NADH dehydrogenase (ubiquinone-8 & 3.5 protons), EC 1.6.5.3
   4.5 H+ [cytosol] + NADH [cytosol] + Ubiquinone-8 [cytosol] -> 3.5 H+ [extracellular space] + NAD+ [cytosol] + Ubiquinol-8 [cytosol]
   Genes: WP_000137253.1 or nox [WP_000036813.1]

8. NADH dehydrogenase (demethylmenaquinone-8 & 2.8 protons), EC 1.6.5.3
   2-Demethylmenaquinone 8 [cytosol] + 3.8 H+ [cytosol] + NADH [cytosol] -> 2-Demethylmenaquinol 8 [cytosol] + 2.8 H+ [extracellular space] + NAD+ [cytosol]
   Genes: WP_000137253.1 or nox [WP_000036813.1]

9. NADH dehydrogenase (demethylmenaquinone-8 & 0 protons), EC 1.6.5.3
   2-Demethylmenaquinone 8 + H+ + NADH -> 2-Demethylmenaquinol 8 + NAD+  (cytosol)
   Genes: SAG0107_RS111580 or QOR44_RS02615 [WP_000367664.1] or WP_000659009.1 or SAG0107_RS113320

10. cytochrome oxidase bd (menaquinol-8: 2 protons), EC 1.10.3.12
   2 H+ [cytosol] + Menaquinol 8 [cytosol] + 0.5 O2 [cytosol] -> H2O [cytosol] + 2 H+ [extracellular space] + Menaquinone 8 [cytosol]
   Genes: 1105234.3.1480.peg or 1105234.3.1481.peg

11. NADH dehydrogenase (menaquinone-8 & 0 protons), EC 1.6.5.3
   H+ + Menaquinone 8 + NADH -> Menaquinol 8 + NAD+  (cytosol)
   Genes: SAG0107_RS113320 or WP_000659009.1 or QOR44_RS02615 [WP_000367664.1] or SAG0107_RS111580

12. NADH dehydrogenase (menaquinone-8 & 2 protons), EC 1.6.5.3
   3 H+ [cytosol] + Menaquinone 8 [cytosol] + NADH [cytosol] -> 2 H+ [extracellular space] + Menaquinol 8 [cytosol] + NAD+ [cytosol]
   Genes: nox [WP_000036813.1] or WP_000137253.1

13. bio1
   0.0079397 10-Formyltetrahydrofolate + 0.0079397 2-Demethylmenaquinone 8 + 0.0079397 5-Methyltetrahydrofolate + 0.0079397 acyl carrier protein + 0.0018061 Peptidoglycan polymer (n subunits) + 0.0079397 Adenosylcobalamin + 0.0018061 Anteisoheptadecanoyllipoteichoic acid (n=24), linked, unsubstituted + 0.0018061 Anteisoheptadecanoyllipoteichoic acid (n=24), linked, N-acetyl-D-glucosamine + 0.0018061 Anteisoheptadecanoyllipoteichoic acid (n=24), linked, D-alanine substituted + 0.0018061 Anteisoheptadecanoyllipoteichoic acid (n=24), linked, glucose substituted + 0.26756 L-alanine + 0.0079397 S-Adenosyl-L-methionine + 0.1934 L-arginine + 0.14833 L-asparagine + 0.14833 L-aspartate + 41.2914 ATP + 0.0079397 calcium(2+) + 0.0079397 Chloride + 0.0085871 cardiolipin (tetraoctadecanoyl, n-C18:0) + 0.0085871 cardiolipin (14-methyl-hexadecanoyl, anteiso-C17) + 0.0085871 cardiolipin (15-methyl-hexadecanoyl, iso-C17) + 0.0079397 CoA + 0.0079397 Co2+ + 0.026124 CTP + 0.0079397 Cu2+ + 0.056954 L-cysteine + 0.01739 dATP + 0.0094877 dCTP + 0.0094877 dGTP + DNA replication + 0.01739 dTTP + 0.0079397 FAD + 0.0079397 Fe2+ + 0.0079397 Fe3+ + 0.261 L-glutamine + 0.261 L-glutamate + 0.40933 Glycine + 0.0018061 glycerol teichoic acid (n=45), linked, unsubstituted + 0.0018061 glycerol teichoic acid (n=45), linked, D-ala substituted + 0.0018061 glycerol teichoic acid (n=45), linked, glucose substituted + 0.0079397 Reduced glutathione + 0.042403 GTP + 41.257 H+ + 0.081948 L-histidine + 0.0018061 Isoheptadecanoyllipoteichoic acid (n=24), linked, unsubstituted + 0.0018061 Isoheptadecanoyllipoteichoic acid (n=24), linked, N-acetyl-D-glucosamine + 0.0018061 Isoheptadecanoyllipoteichoic acid (n=24), linked, D-alanine substituted + 0.0018061 Isoheptadecanoyllipoteichoic acid (n=24), linked, glucose substituted + 0.27043 L-isoleucine + 0.0079397 potassium + 0.34746 L-leucine + 0.3237 L-lysine + 0.1135 L-methionine + 0.0079397 magnesium + 0.0079397 Mn2+ + 0.0079397 Menaquinone 8 + 0.0079397 NAD+ + 0.0079397 NADP+ + 0.0085871 phosphatidylethanolamine (dioctadecanoyl, n-C18:0) + 0.0085871 Phosphatidylethanolamine (14-methyl-hexadecanoyl, anteiso-C17) + 0.0085871 Phosphatidylethanolamine (15-methyl-hexadecanoyl, iso-C17) + 0.0085871 Phosphatidylglycerol (dioctadecanoyl, n-C18:0) + 0.0085871 Phosphatidylglycerol (14-methyl-hexadecanoyl, anteiso-C17) + 0.0085871 Phosphatidylglycerol (15-methyl-hexadecanoyl, iso-C17) + 0.17619 L-phenylalanine + 0.0079397 Protoheme + 0.16103 L-proline + Protein biosynthesis + 0.0079397 Putrescine + 0.0079397 Pyridoxal 5-phosphate + 0.0079397 Ubiquinone-8 + 0.0079397 Riboflavin + RNA transcription + 0.21675 L-serine + 0.0079397 Siroheme + 0.0079397 sulfate + 0.0079397 Spermidine + 0.0018061 Stearoyllipoteichoic acid (n=24), linked, unsubstituted + 0.0018061 Stearoyllipoteichoic acid (n=24), linked, N-acetyl-D-glucosamine + 0.0018061 Stearoyllipoteichoic acid (n=24), linked, D-alanine substituted + 0.0018061 Stearoyllipoteichoic acid (n=24), linked, glucose substituted + 0.0018061 minor teichoic acid (acetylgalactosamine glucose phosphate, n=30) + 0.0079397 5,6,7,8-Tetrahydrofolate + 0.0079397 Thiamine diphosphate + 0.18684 L-threonine + 0.054496 L-tryptophan + 0.11104 L-tyrosine + 0.0018061 Undecaprenyl diphosphate + 0.028225 UTP + 0.30772 L-valine + 0.0079397 Zinc -> 0.0072242 Peptidoglycan polymer (n-1 subunits) + 41.257 ADP + 0.0079397 apoprotein + Produced biomass + 0.0079397 Cobinamide + 0.0079397 5,6-Dimethylbenzimidazole + 45.354 H2O + 41.2491 phosphate + 0.1849 Diphosphate  (cytosol)

Genes: SAG0107_RS111065, SAG0107_RS111070, SAG0107_RS111055, WP_000068054.1, SAG0107_RS111075, SAG0107_RS111060, 1105234.3.1480.peg, 1105234.3.1481.peg, SAG0107_RS115815, WP_001044156.1, SAG0107_RS113315, WP_000151500.1, SAG0107_RS113320, WP_000659009.1, QOR44_RS02615, SAG0107_RS111580, WP_000137253.1, nox